Pathway: Lipopolysaccharide biosynthesis - Candidatus Moranella endobia PCVAL
KEGG pathway meo00540
Organism: Candidatus Moranella endobia PCVAL (Prokaryotes > Bacteria > Enterobacteria > Moranella)
Derived from the reference map by orthology, which does not show that the pathway is active here.
Only part of this genome's gene assignments is listed here.
Class: Metabolism > Glycan biosynthesis and metabolism

KDO2-lipid A biosynthesis, Raetz pathway, LpxL-LpxM type (module M00060, partly present):
1. UDP-N-acetyl-alpha-D-glucosamine => UDP-3-O-(3-hydroxytetradecanoyl)-N-acetylglucosamine. (3R)-3-Hydroxytetradecanoyl-[acyl-carrier protein] + UDP-N-acetyl-alpha-D-glucosamine <=> Acyl-carrier protein + UDP-3-O-(3-hydroxytetradecanoyl)-N-acetylglucosamine (R04567, EC 2.3.1.129). Catalysed by UDP-N-acetylglucosamine acyltransferase: lpxA (MPC_171).
2. UDP-3-O-(3-hydroxytetradecanoyl)-N-acetylglucosamine => UDP-3-O-(3-hydroxytetradecanoyl)-D-glucosamine. UDP-3-O-(3-hydroxytetradecanoyl)-N-acetylglucosamine + H2O <=> UDP-3-O-(3-hydroxytetradecanoyl)-D-glucosamine + Acetate (R04587, EC 3.5.1.108). Catalysed by UDP-3-O-[3-hydroxymyristoyl] N-acetylglucosamine deacetylase: lpxC (MPC_053).
3. UDP-3-O-(3-hydroxytetradecanoyl)-D-glucosamine => UDP-2,3-bis(3-hydroxytetradecanoyl)glucosamine. UDP-3-O-(3-hydroxytetradecanoyl)-D-glucosamine + (3R)-3-Hydroxytetradecanoyl-[acyl-carrier protein] <=> UDP-2,3-bis(3-hydroxytetradecanoyl)glucosamine + Acyl-carrier protein (R04550, EC 2.3.1.191). Catalysed by UDP-3-O-[3-hydroxymyristoyl] glucosamine N-acyltransferase: lpxD (MPC_169).
4. UDP-2,3-bis(3-hydroxytetradecanoyl)glucosamine => Lipid X. UDP-2,3-bis(3-hydroxytetradecanoyl)glucosamine + H2O <=> UMP + Lipid X (R04549, EC 3.6.1.54). Catalysed by UDP-2,3-diacylglucosamine hydrolase: lpxH (MPC_417).
5. UDP-2,3-bis(3-hydroxytetradecanoyl)glucosamine + Lipid X => Lipid A disaccharide. UDP-2,3-bis(3-hydroxytetradecanoyl)glucosamine + Lipid X <=> UDP + Lipid A disaccharide (R04606, EC 2.4.1.182). Catalysed by lipid-A-disaccharide synthase: lpxB (MPC_172).
6. Lipid A disaccharide => 2,3,2'3'-Tetrakis(3-hydroxytetradecanoyl)-D-glucosaminyl-1,6-beta-D-glucosamine 1,4'-bisphosphate. ATP + Lipid A disaccharide <=> ADP + 2,3,2'3'-Tetrakis(3-hydroxytetradecanoyl)-D-glucosaminyl-1,6-beta-D-glucosamine 1,4'-bisphosphate (R04657, EC 2.7.1.130). Catalysed by tetraacyldisaccharide 4'-kinase: lpxK (MPC_218).
7. 2,3,2'3'-Tetrakis(3-hydroxytetradecanoyl)-D-glucosaminyl-1,6-beta-D-glucosamine 1,4'-bisphosphate => 3-Deoxy-D-manno-octulosonyl-lipid IV(A). Reaction R04658.
8. 3-Deoxy-D-manno-octulosonyl-lipid IV(A) => KDO2-lipid IVA. Reaction R05074.
9. KDO2-lipid IVA => Lauroyl-KDO2-lipid IV(A). Reaction R05146.
10. Lauroyl-KDO2-lipid IV(A) => KDO2-lipid A. Reaction R05075.
